Bacillus subtilis 168 iYO844; starch-helper test configuration (mifne/co-cultivation-metabolic-atlas): Cell wall
Organism: Bacillus subtilis subsp. subtilis str. 168
11 reactions and 20 genes.
The model file names no subsystems; reactions are grouped by the subsystem or pathway that their identifiers have in BiGG, VMH, KEGG or MetaCyc, so a group may be only a fragment of its pathway.

1. Hexosaminidase (HXAD), EC 3.2.1.52
   Chitobiose + H2O -> 2 N-Acetyl-D-glucosamine  (cytosol)
   Genes: lytD

2. Lipoteichoic acid synthesis  n24   linked  glucose substituted (LIPO1S24_BS)
   2400 CDPglycerol + Diglucosyl 1 2 diacylglycerol + 2400 UDPglucose -> 2400 CMP + 4800 H+ + Lipoteichoic acid n24 linked glucose substituted + 2400 UDP  (cytosol)

3. Lipoteichoic acid synthesis  n24   linked  N acetylglucosamine substituted (LIPO2S24_BS)
   2400 CDPglycerol + Diglucosyl 1 2 diacylglycerol + 2400 UDP-N-acetyl-D-glucosamine -> 2400 CMP + 4800 H+ + Lipoteichoic acid n24 linked N acetyl D glucosamine + 2400 UDP  (cytosol)

4. Lipoteichoic acid synthesis  n24   linked  unsubstituted (LIPO4S24_BS)
   2400 CDPglycerol + Diglucosyl 1 2 diacylglycerol -> 2400 CMP + 2400 H+ + Lipoteichoic acid n24 linked unsubstituted  (cytosol)

5. Lipoteichoic acid synthesis  n24   unliked  D alanine substituted (LIPO3S24_BS)
   2400 D-Alanine + 2400 ATP + 2400 CDPglycerol + Diglucosyl 1 2 diacylglycerol + 2400 H2O -> 2400 AMP + 2400 CMP + 4800 H+ + Lipoteichoic acid n24 linked D alanine substituted + 2400 Diphosphate  (cytosol)
   Genes: dltA and dltB and dltC and dltD

6. Peptidoglycan subunit synthesis (PPTGS_BS)
   Undecaprenyl-diphospho-N-acetylmuramoyl-(N-acetylglucosamine)-L-ala-D-glu-meso-2,6-diaminopimeloyl-D-ala-D-ala -> H+ + Peptidoglycan subunit of Bacillus subtilis + Undecaprenyl diphosphate  (cytosol)

7. Glycerol teichoic acid  n45   unlinked  unsubstituted (TECA1S45)
   45 CDPglycerol + UDP-N-acetyl-D-glucosamine + UDP-N-acetyl-D-mannosamine -> 45 CMP + Glycerol teichoic acid n45 unlinked unsubstituted + 46 H+ + UDP + UMP  (cytosol)
   Genes: tagA and tagB and tagF and tagG and tagH and tagO

8. Teichuronic acid  n45   unlinked  GalNAc GlcA repeated (TEICH45)
   45 UDP N acetyl D galactosamine + 45 UDP-D-glucuronate <-> 45 H+ + Teichuronic acid GlcA GalNac 45 repeating unit + 45 UDP + 45 UMP  (cytosol)
   Genes: tuaAc and tuaB and tuaC and tuaE and tuaG and tuaH

9. Minor teichoic acid synthesis  n30 (TECA4S_BS)
   30 H2O + 30 UDP N acetyl D galactosamine + 30 UDPglucose -> 60 H+ + Minor teichoic acid acetylgalactosamine glucose phosphate n30 + 30 UDP + 30 UMP  (cytosol)
   Genes: ggaA and ggaB

10. Glycerol teichoic acid  n45   unlinked  D ala substituted (TECA2S45)
   45 D-Alanine + 45 ATP + 45 CDPglycerol + 45 H2O + UDP-N-acetyl-D-glucosamine + UDP-N-acetyl-D-mannosamine -> 45 AMP + 45 CMP + Glycerol teichoic acid n45 unlinked D ala substituted + 91 H+ + 45 Diphosphate + UDP + UMP  (cytosol)
   Genes: dltA and dltB and dltC and dltD and tagA and tagB and tagF and tagG and tagH and tagO

11. Glycerol teichoic acid  n45   unlinked  glucose substituted (TECA3S45)
   45 CDPglycerol + H2O + UDP-N-acetyl-D-glucosamine + UDP-N-acetyl-D-mannosamine + 45 UDPglucose -> 45 CMP + Glycerol teichoic acid n45 unlinked glucose substituted + 91 H+ + 46 UDP + UMP  (cytosol)
   Genes: tagA and tagB and tagE and tagF and tagG and tagH and tagO

Genes: lytD, dltA, dltB, dltC, dltD, tagA, tagB, tagF, tagG, tagH, tagO, ggaA, ggaB, tuaAc, tuaB, tuaC, tuaE, tuaG, tuaH, tagE